Biotin metabolism in Campylobacter coli 1948
Subsystem of AGORA2 Campylobacter coli 1948, a genome-scale metabolic model of Campylobacter coli 1948, version 2.01. It holds 15 reactions and 6 genes.

1. 8-amino-7-oxononanoate synthase, EC 2.3.1.47
   L-alanine + H+ + Pimeloyl-CoA <-> 8-Amino-7-oxononanoate + CO2 + CoA  (cytosol)

2. adenosylmethionine-8-amino-7-oxononanoate transaminase, EC 2.6.1.62
   8-Amino-7-oxononanoate + S-Adenosyl-L-methionine <-> S-Adenosyl-4-methylthio-2-oxobutanoate + 7,8-Diaminononanoate  (cytosol)
   Genes: 887296.3.1347.peg

3. dethiobiotin synthase, EC 6.3.3.3
   ATP + CO2 + 7,8-Diaminononanoate -> ADP + Dethiobiotin + 3 H+ + phosphate  (cytosol)
   Genes: 887296.3.1348.peg

4. Biotin synthase, EC 2.8.1.6
   S-Adenosyl-L-methionine + Dethiobiotin + Sulfur -> Biotin + 5-Deoxyadenosine + H+ + L-methionine  (cytosol)
   Genes: 887296.3.369.peg

5. biotin-carboxyl-carrier-protein:carbon-dioxide ligase (ADP-forming)
   Holocarboxylase (biotin covalent bound to Lys residue of apoC) + ATP + Bicarbonate -> ADP + Carboxybiotin-carboxyl-carrier protein + H+ + phosphate  (cytosol)
   Genes: unknown gene and CCO61_RS05650 and unknown gene and CCO61_RS05645

6. Malonyl-CoA methyltransferase BioC, EC 2.1.1.197
   S-Adenosyl-L-methionine + Malonyl-CoA -> S-Adenosyl-L-homocysteine + Malonyl-CoA methyl ester  (cytosol)

7. Malonyl-CoA condensation catalyzed by FabH
   H+ + Malonyl-[acyl-carrier protein] + Malonyl-CoA methyl ester -> 3-ketoglutaryl-ACP methyl ester + CO2 + CoA  (cytosol)

8. 3-ketoacyl-ACP-reductase (FabG)
   3-ketoglutaryl-ACP methyl ester + H+ + NADPH -> 3-hydroxyglutaryl-ACP methyl ester + NADP+  (cytosol)

9. 3-hydroxyacyl-ACP-dehydratase (FabZ)
   3-hydroxyglutaryl-ACP methyl ester -> Enoylglutaryl-ACP methyl ester + H2O  (cytosol)

10. Enoyl-ACP-reductase (FabI)
   Enoylglutaryl-ACP methyl ester + H+ + NADPH -> Glutaryl-ACP methyl ester + NADP+  (cytosol)

11. Glutaryl-ACP condensation catalyzed by FabB or FabF
   Glutaryl-ACP methyl ester + H+ + Malonyl-[acyl-carrier protein] -> 3-ketopimeloyl-ACP methyl ester + acyl carrier protein + CO2  (cytosol)

12. 3-ketoacyl-ACP-reductase (FabG)
   3-ketopimeloyl-ACP methyl ester + H+ + NADPH -> 3-hydroxypimeloyl-ACP methyl ester + NADP+  (cytosol)

13. 3-hydroxyacyl-ACP-dehydratase (FabZ)
   3-hydroxypimeloyl-ACP methyl ester -> Enoylpimeloyl-ACP methyl ester + H2O  (cytosol)

14. Enoyl-ACP-reductase (FabI)
   Enoylpimeloyl-ACP methyl ester + H+ + NADPH -> NADP+ + Pimeloyl-ACP methyl ester  (cytosol)

15. Cleavage of ester from pimeloyl-ACP methyl ester (BioH), EC 3.1.1.85
   H2O + Pimeloyl-ACP methyl ester -> H+ + methanol + Pimeloyl-ACP  (cytosol)
   Genes: 887296.3.1345_7.peg

Genes: 887296.3.1347.peg, CCO61_RS05650, CCO61_RS05645, 887296.3.369.peg, 887296.3.1348.peg, 887296.3.1345_7.peg